Alcanivorax-pacificus (paromita98/RECONSTRUCTION-OF-GENOME-SCALE-METABOLIC-MODEL): 2-oxoisovalerate decarboxylation to isobutanoyl-CoA
Organism: Isoalcanivorax pacificus
7 reactions and 8 genes.

1. pyruvate:NAD+ 2-oxidoreductase (CoA-acetylating), EC 1.2.4.1
   Pyruvate + NAD + CoA -> CO2 + NADH + Acetyl-CoA  (cytosol)
   Genes: NZ_CP004387_1_1059545_1062199 or NZ_CP004387_1_1062589_1063824 or NZ_CP004387_1_1786635_1787879 or NZ_CP004387_1_1787956_1789392
   KEGG R00209; MetaNetX MNXR102425

2. glycine synthase, EC 1.8.1.4, 1.6.4.3
   NAD + Glycine + Tetrahydrofolate -> CO2 + NH3 + NADH + 5-10-Methylenetetrahydrofolate  (cytosol)
   Genes: (NZ_CP004387_1_218609_219913 and NZ_CP004387_1_219988_221430) or NZ_CP004387_1_1787956_1789392 or NZ_CP004387_1_217012_218079
   KEGG R01221; MetaNetX MNXR100330

3. Dihydrolipoamide:NAD+ oxidoreductase, EC 1.8.1.4, 1.6.4.3
   NAD + Dihydrolipoamide <-> H+ + NADH + Lipoamide  (cytosol)
   Genes: NZ_CP004387_1_1787956_1789392
   KEGG R01698; MetaNetX MNXR100066

4. 2-oxoadipate dehydrogenase complex, EC 1.2.4.2
   H+ + NAD + CoA + 2-Oxoadipate -> CO2 + NADH + Glutaryl-CoA  (cytosol)
   Genes: NZ_CP004387_1_1783760_1786591 or NZ_CP004387_1_1786635_1787879 or NZ_CP004387_1_1787956_1789392
   KEGG R01933; MetaNetX MNXR94818

5. dihydrolipoylprotein:NAD+ oxidoreductase, EC 1.8.1.4, 1.6.4.3
   NAD + Dihydrolipolprotein <-> H+ + NADH + Lipoylprotein  (cytosol)
   Genes: NZ_CP004387_1_1787956_1789392
   KEGG R03815; MetaNetX MNXR100069

6. 2-Oxoglutarate dehydrogenase complex, EC 1.2.4.2
   NAD + 2-Oxoglutarate + CoA -> CO2 + NADH + Succinyl-CoA  (cytosol)
   Genes: NZ_CP004387_1_1783760_1786591 or NZ_CP004387_1_1786635_1787879 or NZ_CP004387_1_1787956_1789392
   KEGG R08549; MetaNetX MNXR95655

7. enzyme N6-(dihydrolipoyl)lysine:NAD+ oxidoreductase, EC 1.8.1.4, 1.6.4.3
   NAD + Dihydrolipoamide-E <-> H+ + NADH + Enzyme N6-(lipoyl)lysine  (cytosol)
   Genes: NZ_CP004387_1_1787956_1789392